One subsystem of AGORA 1.03 Microbacterium gubbeenense DSM 15944, a genome-scale metabolic model of Microbacterium gubbeenense DSM 15944: 15 reactions and 21 genes.

1. aspartate kinase, irreversible
   L-aspartate(1-) + ATP -> 4-Phospho-L-aspartate + ADP  (cytosol)
   Genes: g.207197.CDS.391 or g.207197.CDS.423

2. aspartate-semialdehyde dehydrogenase, EC 1.2.1.11
   L-Aspartate 4-semialdehyde + NADP+ + phosphate <-> 4-Phospho-L-aspartate + H+ + NADPH  (cytosol)
   Genes: g.207197.CDS.162 or g.207197.CDS.162

3. choline dehydrogenase, EC 1.1.1, 1.1.1.1
   Choline + NAD+ -> betaine aldehyde + H+ + NADH  (cytosol)
   Genes: g.207197.CDS.2280 or g.207197.CDS.206

4. glycine cleavage complex, EC 2.1.2.10
   S-Aminomethyldihydrolipoylprotein + 5,6,7,8-Tetrahydrofolate -> Dihydrolipolprotein + 5,10-Methylenetetrahydrofolate + Ammonium  (cytosol)
   Genes: g.207197.CDS.47

5. glycine-cleavage complex, EC 1.8.1.4
   Dihydrolipolprotein + NAD+ -> H+ + Lipoylprotein + NADH  (cytosol)
   Genes: g.207197.CDS.2331 or g.207197.CDS.1755

6. Glycine Hydroxymethyltransferase, Reversible, EC 2.1.2.1
   L-serine + 5,6,7,8-Tetrahydrofolate <-> Glycine + H2O + 5,10-Methylenetetrahydrofolate  (cytosol)
   Genes: g.207197.CDS.1812

7. Threonine Aldolase
   L-threonine <-> acetaldehyde + Glycine  (cytosol)
   Genes: g.207197.CDS.1567

8. homoserine dehydrogenase (NADH)
   L-homoserine + NAD+ <-> L-Aspartate 4-semialdehyde + H+ + NADH  (cytosol)
   Genes: g.207197.CDS.1256 or g.207197.CDS.1256

9. homoserine dehydrogenase (NADPH), EC 1.1.1.3
   L-homoserine + NADP+ <-> L-Aspartate 4-semialdehyde + H+ + NADPH  (cytosol)
   Genes: g.207197.CDS.1256 or g.207197.CDS.1256

10. homoserine kinase, EC 2.7.1.39
   ATP + L-homoserine -> ADP + H+ + O-phosphonato-L-homoserine(2-)  (cytosol)
   Genes: g.207197.CDS.1085

11. Threonine Synthase, EC 4.2.3.1
   H2O + O-phosphonato-L-homoserine(2-) -> phosphate + L-threonine  (cytosol)
   Genes: g.207197.CDS.25

12. L-Threonine Deaminase, EC 4.3.1.19
   L-threonine -> 2-Oxobutanoate + Ammonium  (cytosol)
   Genes: g.207197.CDS.702

13. 3-Phospho-D-glycerateNAD+ 2-oxidoreductase
   3-Phospho-D-glycerate + NAD+ <-> 3-phosphonatooxypyruvate(3-) + H+ + NADH  (cytosol)
   Genes: g.207197.CDS.595 or g.207197.CDS.127 or g.207197.CDS.1355 or g.207197.CDS.98 or g.207197.CDS.344

14. Phosphoserine Transaminase, EC 2.6.1.52
   3-phosphonatooxypyruvate(3-) + L-glutamate(1-) -> 2-Oxoglutarate + O-Phospho-L-serine  (cytosol)
   Genes: g.207197.CDS.1440

15. Phosphoserine Phosphatase (L-Serine), EC 3.1.3.3
   H2O + O-Phospho-L-serine -> phosphate + L-serine  (cytosol)
   Genes: g.207197.CDS.1948

Subsystem: Glycine, serine, alanine, and threonine metabolism